SRR9206142.asm1 (Gibbons-Lab/2021_microbiome_course_data): Carbohydrates and related molecules
Organism: an organism or community that the file does not name
13 reactions and 9 genes.
The model file names no subsystems; reactions are grouped by the subsystem or pathway that their identifiers have in BiGG, VMH, KEGG or MetaCyc, so a group may be only a fragment of its pathway.

- H2O + NAD+ + Propanal => 2 H+ + NADH + Propionate (n-C3:0) in the cytosol. Aldehyde dehydrogenase  propanal  NAD, encoded by k141_1635_13. MetaNetX MNXR95751.
- Aminoacetaldehyde C2H5NO + H2O + NAD+ => Glycine + 2 H+ + NADH in the cytosol. Aldehyde dehydrogenase  aminoacetaldehyde  NAD, encoded by k141_1635_13. MetaNetX MNXR95752.
- H2O + S Methylmalonate semialdehyde + NAD+ => 2 H+ + Methylmalonate + NADH in the cytosol. Aldehyde dehydrogenase  methylmalonate semialdehyde  NAD, encoded by k141_1635_13. MetaNetX MNXR95756.
- H2O + Hexanal + NAD+ => 2 H+ + Hexanoate (n-C6:0) + NADH in the cytosol. Aldehyde dehydrogenase  hexanal  NAD (EC 1.2.1.3, 1.2.1.36, 1.2.1.48, 1.2.1.5), encoded by k141_1635_13. MetaNetX MNXR95758.
- L-Arabinose + H+ + NADPH <=> L Arabinitol + NADP+ in the cytosol. Arabinose reductase (EC 1.1.1.2, 1.1.1.21), encoded by k141_3068_35. MetaNetX MNXR95911.
- D Galactarate => 5 Dehydro 4 deoxy D glucarate + H2O in the cytosol. Galactarate dehydratase (EC 4.2.1.42), encoded by k141_2284_82. Rhea 16005, 16006; KEGG R05608; MetaNetX MNXR99955.
- 5 Dehydro 4 deoxy D glucarate + H+ => 2 5 Dioxopentanoate + CO2 + H2O in the cytosol. 5 dehydro 4 deoxyglucarate dehydratase, no gene assigned. MetaNetX MNXR97069.
- 2 Glyoxylate + H+ => 2 Hydroxy 3 oxopropanoate + CO2 in the cytosol. Glyoxalate carboligase (EC 4.1.1.47), encoded by k141_1207_289. Rhea 10136, 10137; KEGG R00013; MetaNetX MNXR100303.
- (R)-Glycerate + NAD+ <=> 2 Hydroxy 3 oxopropanoate + H+ + NADH in the cytosol. 2 hydroxy 3 oxopropionate reductase  NAD (EC 1.1.1.60), no gene assigned. Rhea 18845, 18846; KEGG R01745; MetaNetX MNXR100682.
- 2-Inosose + ATP => ADP + Dihydroxyacetone phosphate + 2 H+ + Malonate semialdehyde in the cytosol. Inositol catabolic reactions  lumped, encoded by k141_1207_190 and k141_1207_289 and k141_2225_25. MetaNetX MNXR100843.
- Alpha L Arabinan + 3 H2O => 3 L-Arabinose in the extracellular space. Alpha N arabinofuranosidase, encoded by k141_2119_13. MetaNetX MNXR100955.
- Beta D glucose 6 phosphate <=> Beta D Glucose 1 phosphate in the cytosol. B phosphoglucomutase (EC 5.4.2.6), encoded by k141_1631_54. Rhea 20113, 20114; KEGG R02728; MetaNetX MNXR102549.
- FADH2 [cytosol] + 2 H+ [extracellular space] + Menaquinone 7 [cytosol] => FAD [cytosol] + 2 H+ [cytosol] + Menaquinol 7 [cytosol]. Succinate dehydrogenase, encoded by k141_2318_102. MetaNetX MNXR104631.